modelKMX_galactosidase (edkerk/pcSecYeastSpecies): Reactions with no subsystem (part 88 of 113)
Organism: an organism or community that the file does not name
17129 reactions and 738 genes.

- 3685 ATP + 7370 H2O + 3685 GTP + 81 Val-tRNA(Val) + 68 Ile-tRNA(Ile) + 149 Leu-tRNA(Leu) + 14 Trp-tRNA(Trp) + 36 Met-tRNA(Met) + 6 Cys-tRNA(Cys) + 26 His-tRNA(His) + 40 Tyr-tRNA(Tyr) + 130 Ala-tRNA(Ala) + 112 Asn-tRNA(Asn) + 176 Gln-tRNA(Gln) + 90 Gly-tRNA(Gly) + 109 Lys-tRNA(Lys) + 77 Phe-tRNA(Phe) + 190 Pro-tRNA(Pro) + 184 Ser-tRNA(Ser) + 105 Thr-tRNA(Thr) + 85 Asp-tRNA(Asp) + 57 s_0428 + 107 s_0748 -> 7370 H+ + 3685 ADP + 7370 phosphate + 3685 GDP + 81 tRNA(Val), cytoplasmic + 68 tRNA(Ile), cytoplasmic + 149 tRNA(Leu), cytoplasmic + 14 tRNA(Trp), cytoplasmic + 36 tRNA(Met), cytoplasmic + 6 tRNA(Cys), cytoplasmic + 26 tRNA(His), cytoplasmic + 40 tRNA(Tyr), cytoplasmic + 130 tRNA(Ala), cytoplasmic + 112 tRNA(Asn), cytoplasmic + 176 tRNA(Gln), cytoplasmic + 90 tRNA(Gly), cytoplasmic + 109 tRNA(Lys), cytoplasmic + 77 tRNA(Phe), cytoplasmic + 190 tRNA(Pro), cytoplasmic + 184 tRNA(Ser), cytoplasmic + 105 tRNA(Thr), cytoplasmic + 85 tRNA(Asp), cytoplasmic + KLMA 50368 peptide + 57 s_1583 + 107 s_1591 in the cytoplasm. r_KLMA_50368_peptide_translation, no gene assigned.
- 1319 ATP + 2638 H2O + 1319 GTP + 26 Val-tRNA(Val) + 43 Ile-tRNA(Ile) + 58 Leu-tRNA(Leu) + 11 Trp-tRNA(Trp) + 23 Met-tRNA(Met) + 9 Cys-tRNA(Cys) + 20 His-tRNA(His) + 21 Tyr-tRNA(Tyr) + 22 Ala-tRNA(Ala) + 44 Asn-tRNA(Asn) + 21 Gln-tRNA(Gln) + 44 Gly-tRNA(Gly) + 49 Lys-tRNA(Lys) + 37 Phe-tRNA(Phe) + 29 Pro-tRNA(Pro) + 59 Ser-tRNA(Ser) + 29 Thr-tRNA(Thr) + 46 Asp-tRNA(Asp) + 25 s_0428 + 43 s_0748 -> 2638 H+ + 1319 ADP + 2638 phosphate + 1319 GDP + 26 tRNA(Val), cytoplasmic + 43 tRNA(Ile), cytoplasmic + 58 tRNA(Leu), cytoplasmic + 11 tRNA(Trp), cytoplasmic + 23 tRNA(Met), cytoplasmic + 9 tRNA(Cys), cytoplasmic + 20 tRNA(His), cytoplasmic + 21 tRNA(Tyr), cytoplasmic + 22 tRNA(Ala), cytoplasmic + 44 tRNA(Asn), cytoplasmic + 21 tRNA(Gln), cytoplasmic + 44 tRNA(Gly), cytoplasmic + 49 tRNA(Lys), cytoplasmic + 37 tRNA(Phe), cytoplasmic + 29 tRNA(Pro), cytoplasmic + 59 tRNA(Ser), cytoplasmic + 29 tRNA(Thr), cytoplasmic + 46 tRNA(Asp), cytoplasmic + KLMA 50381 peptide + 25 s_1583 + 43 s_1591 in the cytoplasm. r_KLMA_50381_peptide_translation, no gene assigned.
- 867 ATP + 1734 H2O + 867 GTP + 27 Val-tRNA(Val) + 27 Ile-tRNA(Ile) + 35 Leu-tRNA(Leu) + 2 Trp-tRNA(Trp) + 9 Met-tRNA(Met) + 4 Cys-tRNA(Cys) + 13 His-tRNA(His) + 11 Tyr-tRNA(Tyr) + 35 Ala-tRNA(Ala) + 20 Asn-tRNA(Asn) + 10 Gln-tRNA(Gln) + 29 Gly-tRNA(Gly) + 34 Lys-tRNA(Lys) + 29 Phe-tRNA(Phe) + 26 Pro-tRNA(Pro) + 26 Ser-tRNA(Ser) + 17 Thr-tRNA(Thr) + 31 Asp-tRNA(Asp) + 12 s_0428 + 36 s_0748 -> 1734 H+ + 867 ADP + 1734 phosphate + 867 GDP + 27 tRNA(Val), cytoplasmic + 27 tRNA(Ile), cytoplasmic + 35 tRNA(Leu), cytoplasmic + 2 tRNA(Trp), cytoplasmic + 9 tRNA(Met), cytoplasmic + 4 tRNA(Cys), cytoplasmic + 13 tRNA(His), cytoplasmic + 11 tRNA(Tyr), cytoplasmic + 35 tRNA(Ala), cytoplasmic + 20 tRNA(Asn), cytoplasmic + 10 tRNA(Gln), cytoplasmic + 29 tRNA(Gly), cytoplasmic + 34 tRNA(Lys), cytoplasmic + 29 tRNA(Phe), cytoplasmic + 26 tRNA(Pro), cytoplasmic + 26 tRNA(Ser), cytoplasmic + 17 tRNA(Thr), cytoplasmic + 31 tRNA(Asp), cytoplasmic + KLMA 50384 peptide + 12 s_1583 + 36 s_1591 in the cytoplasm. r_KLMA_50384_peptide_translation, no gene assigned.
- 1859 ATP + 3718 H2O + 1859 GTP + 65 Val-tRNA(Val) + 61 Ile-tRNA(Ile) + 84 Leu-tRNA(Leu) + 13 Trp-tRNA(Trp) + 16 Met-tRNA(Met) + 8 Cys-tRNA(Cys) + 25 His-tRNA(His) + 38 Tyr-tRNA(Tyr) + 40 Ala-tRNA(Ala) + 53 Asn-tRNA(Asn) + 28 Gln-tRNA(Gln) + 50 Gly-tRNA(Gly) + 74 Lys-tRNA(Lys) + 51 Phe-tRNA(Phe) + 30 Pro-tRNA(Pro) + 78 Ser-tRNA(Ser) + 44 Thr-tRNA(Thr) + 56 Asp-tRNA(Asp) + 44 s_0428 + 71 s_0748 -> 3718 H+ + 1859 ADP + 3718 phosphate + 1859 GDP + 65 tRNA(Val), cytoplasmic + 61 tRNA(Ile), cytoplasmic + 84 tRNA(Leu), cytoplasmic + 13 tRNA(Trp), cytoplasmic + 16 tRNA(Met), cytoplasmic + 8 tRNA(Cys), cytoplasmic + 25 tRNA(His), cytoplasmic + 38 tRNA(Tyr), cytoplasmic + 40 tRNA(Ala), cytoplasmic + 53 tRNA(Asn), cytoplasmic + 28 tRNA(Gln), cytoplasmic + 50 tRNA(Gly), cytoplasmic + 74 tRNA(Lys), cytoplasmic + 51 tRNA(Phe), cytoplasmic + 30 tRNA(Pro), cytoplasmic + 78 tRNA(Ser), cytoplasmic + 44 tRNA(Thr), cytoplasmic + 56 tRNA(Asp), cytoplasmic + KLMA 50389 peptide + 44 s_1583 + 71 s_1591 in the cytoplasm. r_KLMA_50389_peptide_translation, no gene assigned.
- 871 ATP + 1742 H2O + 871 GTP + 39 Val-tRNA(Val) + 27 Ile-tRNA(Ile) + 40 Leu-tRNA(Leu) + 7 Trp-tRNA(Trp) + 4 Met-tRNA(Met) + 8 His-tRNA(His) + 20 Tyr-tRNA(Tyr) + 25 Ala-tRNA(Ala) + 23 Asn-tRNA(Asn) + 12 Gln-tRNA(Gln) + 22 Gly-tRNA(Gly) + 23 Lys-tRNA(Lys) + 28 Phe-tRNA(Phe) + 14 Pro-tRNA(Pro) + 40 Ser-tRNA(Ser) + 30 Thr-tRNA(Thr) + 27 Asp-tRNA(Asp) + 16 s_0428 + 30 s_0748 -> 1742 H+ + 871 ADP + 1742 phosphate + 871 GDP + 39 tRNA(Val), cytoplasmic + 27 tRNA(Ile), cytoplasmic + 40 tRNA(Leu), cytoplasmic + 7 tRNA(Trp), cytoplasmic + 4 tRNA(Met), cytoplasmic + 8 tRNA(His), cytoplasmic + 20 tRNA(Tyr), cytoplasmic + 25 tRNA(Ala), cytoplasmic + 23 tRNA(Asn), cytoplasmic + 12 tRNA(Gln), cytoplasmic + 22 tRNA(Gly), cytoplasmic + 23 tRNA(Lys), cytoplasmic + 28 tRNA(Phe), cytoplasmic + 14 tRNA(Pro), cytoplasmic + 40 tRNA(Ser), cytoplasmic + 30 tRNA(Thr), cytoplasmic + 27 tRNA(Asp), cytoplasmic + KLMA 50390 peptide + 16 s_1583 + 30 s_1591 in the cytoplasm. r_KLMA_50390_peptide_translation, no gene assigned.
- 741 ATP + 1482 H2O + 741 GTP + 27 Val-tRNA(Val) + 22 Ile-tRNA(Ile) + 39 Leu-tRNA(Leu) + 4 Trp-tRNA(Trp) + 10 Met-tRNA(Met) + 4 Cys-tRNA(Cys) + 10 His-tRNA(His) + 19 Tyr-tRNA(Tyr) + 22 Ala-tRNA(Ala) + 13 Asn-tRNA(Asn) + 11 Gln-tRNA(Gln) + 33 Gly-tRNA(Gly) + 22 Lys-tRNA(Lys) + 15 Phe-tRNA(Phe) + 18 Pro-tRNA(Pro) + 34 Ser-tRNA(Ser) + 24 Thr-tRNA(Thr) + 13 Asp-tRNA(Asp) + 14 s_0428 + 16 s_0748 -> 1482 H+ + 741 ADP + 1482 phosphate + 741 GDP + 27 tRNA(Val), cytoplasmic + 22 tRNA(Ile), cytoplasmic + 39 tRNA(Leu), cytoplasmic + 4 tRNA(Trp), cytoplasmic + 10 tRNA(Met), cytoplasmic + 4 tRNA(Cys), cytoplasmic + 10 tRNA(His), cytoplasmic + 19 tRNA(Tyr), cytoplasmic + 22 tRNA(Ala), cytoplasmic + 13 tRNA(Asn), cytoplasmic + 11 tRNA(Gln), cytoplasmic + 33 tRNA(Gly), cytoplasmic + 22 tRNA(Lys), cytoplasmic + 15 tRNA(Phe), cytoplasmic + 18 tRNA(Pro), cytoplasmic + 34 tRNA(Ser), cytoplasmic + 24 tRNA(Thr), cytoplasmic + 13 tRNA(Asp), cytoplasmic + KLMA 50396 peptide + 14 s_1583 + 16 s_1591 in the cytoplasm. r_KLMA_50396_peptide_translation, no gene assigned.
- 1161 ATP + 2322 H2O + 1161 GTP + 47 Val-tRNA(Val) + 30 Ile-tRNA(Ile) + 44 Leu-tRNA(Leu) + 8 Trp-tRNA(Trp) + 10 Met-tRNA(Met) + 13 Cys-tRNA(Cys) + 10 His-tRNA(His) + 16 Tyr-tRNA(Tyr) + 39 Ala-tRNA(Ala) + 22 Asn-tRNA(Asn) + 19 Gln-tRNA(Gln) + 31 Gly-tRNA(Gly) + 43 Lys-tRNA(Lys) + 28 Phe-tRNA(Phe) + 31 Pro-tRNA(Pro) + 52 Ser-tRNA(Ser) + 30 Thr-tRNA(Thr) + 36 Asp-tRNA(Asp) + 23 s_0428 + 48 s_0748 -> 2322 H+ + 1161 ADP + 2322 phosphate + 1161 GDP + 47 tRNA(Val), cytoplasmic + 30 tRNA(Ile), cytoplasmic + 44 tRNA(Leu), cytoplasmic + 8 tRNA(Trp), cytoplasmic + 10 tRNA(Met), cytoplasmic + 13 tRNA(Cys), cytoplasmic + 10 tRNA(His), cytoplasmic + 16 tRNA(Tyr), cytoplasmic + 39 tRNA(Ala), cytoplasmic + 22 tRNA(Asn), cytoplasmic + 19 tRNA(Gln), cytoplasmic + 31 tRNA(Gly), cytoplasmic + 43 tRNA(Lys), cytoplasmic + 28 tRNA(Phe), cytoplasmic + 31 tRNA(Pro), cytoplasmic + 52 tRNA(Ser), cytoplasmic + 30 tRNA(Thr), cytoplasmic + 36 tRNA(Asp), cytoplasmic + KLMA 50402 peptide + 23 s_1583 + 48 s_1591 in the cytoplasm. r_KLMA_50402_peptide_translation, no gene assigned.
- 481 ATP + 962 H2O + 481 GTP + 13 Val-tRNA(Val) + 13 Ile-tRNA(Ile) + 28 Leu-tRNA(Leu) + 2 Trp-tRNA(Trp) + 4 Met-tRNA(Met) + 3 Cys-tRNA(Cys) + 7 His-tRNA(His) + 12 Tyr-tRNA(Tyr) + 15 Ala-tRNA(Ala) + 12 Asn-tRNA(Asn) + 7 Gln-tRNA(Gln) + 8 Gly-tRNA(Gly) + 20 Lys-tRNA(Lys) + 13 Phe-tRNA(Phe) + 15 Pro-tRNA(Pro) + 15 Ser-tRNA(Ser) + 7 Thr-tRNA(Thr) + 19 Asp-tRNA(Asp) + 11 s_0428 + 16 s_0748 -> 962 H+ + 481 ADP + 962 phosphate + 481 GDP + 13 tRNA(Val), cytoplasmic + 13 tRNA(Ile), cytoplasmic + 28 tRNA(Leu), cytoplasmic + 2 tRNA(Trp), cytoplasmic + 4 tRNA(Met), cytoplasmic + 3 tRNA(Cys), cytoplasmic + 7 tRNA(His), cytoplasmic + 12 tRNA(Tyr), cytoplasmic + 15 tRNA(Ala), cytoplasmic + 12 tRNA(Asn), cytoplasmic + 7 tRNA(Gln), cytoplasmic + 8 tRNA(Gly), cytoplasmic + 20 tRNA(Lys), cytoplasmic + 13 tRNA(Phe), cytoplasmic + 15 tRNA(Pro), cytoplasmic + 15 tRNA(Ser), cytoplasmic + 7 tRNA(Thr), cytoplasmic + 19 tRNA(Asp), cytoplasmic + KLMA 50412 peptide + 11 s_1583 + 16 s_1591 in the cytoplasm. r_KLMA_50412_peptide_translation, no gene assigned.
- 1101 ATP + 2202 H2O + 1101 GTP + 29 Val-tRNA(Val) + 27 Ile-tRNA(Ile) + 34 Leu-tRNA(Leu) + 6 Trp-tRNA(Trp) + 11 Met-tRNA(Met) + 8 Cys-tRNA(Cys) + 21 His-tRNA(His) + 30 Tyr-tRNA(Tyr) + 34 Ala-tRNA(Ala) + 30 Asn-tRNA(Asn) + 25 Gln-tRNA(Gln) + 39 Gly-tRNA(Gly) + 33 Lys-tRNA(Lys) + 31 Phe-tRNA(Phe) + 38 Pro-tRNA(Pro) + 31 Ser-tRNA(Ser) + 33 Thr-tRNA(Thr) + 27 Asp-tRNA(Asp) + 23 s_0428 + 40 s_0748 -> 2202 H+ + 1101 ADP + 2202 phosphate + 1101 GDP + 29 tRNA(Val), cytoplasmic + 27 tRNA(Ile), cytoplasmic + 34 tRNA(Leu), cytoplasmic + 6 tRNA(Trp), cytoplasmic + 11 tRNA(Met), cytoplasmic + 8 tRNA(Cys), cytoplasmic + 21 tRNA(His), cytoplasmic + 30 tRNA(Tyr), cytoplasmic + 34 tRNA(Ala), cytoplasmic + 30 tRNA(Asn), cytoplasmic + 25 tRNA(Gln), cytoplasmic + 39 tRNA(Gly), cytoplasmic + 33 tRNA(Lys), cytoplasmic + 31 tRNA(Phe), cytoplasmic + 38 tRNA(Pro), cytoplasmic + 31 tRNA(Ser), cytoplasmic + 33 tRNA(Thr), cytoplasmic + 27 tRNA(Asp), cytoplasmic + KLMA 50419 peptide + 23 s_1583 + 40 s_1591 in the cytoplasm. r_KLMA_50419_peptide_translation, no gene assigned.
- 2205 ATP + 4410 H2O + 2205 GTP + 74 Val-tRNA(Val) + 65 Ile-tRNA(Ile) + 93 Leu-tRNA(Leu) + 23 Trp-tRNA(Trp) + 16 Met-tRNA(Met) + 13 Cys-tRNA(Cys) + 22 His-tRNA(His) + 34 Tyr-tRNA(Tyr) + 87 Ala-tRNA(Ala) + 48 Asn-tRNA(Asn) + 41 Gln-tRNA(Gln) + 60 Gly-tRNA(Gly) + 110 Lys-tRNA(Lys) + 46 Phe-tRNA(Phe) + 48 Pro-tRNA(Pro) + 66 Ser-tRNA(Ser) + 56 Thr-tRNA(Thr) + 63 Asp-tRNA(Asp) + 38 s_0428 + 99 s_0748 -> 4410 H+ + 2205 ADP + 4410 phosphate + 2205 GDP + 74 tRNA(Val), cytoplasmic + 65 tRNA(Ile), cytoplasmic + 93 tRNA(Leu), cytoplasmic + 23 tRNA(Trp), cytoplasmic + 16 tRNA(Met), cytoplasmic + 13 tRNA(Cys), cytoplasmic + 22 tRNA(His), cytoplasmic + 34 tRNA(Tyr), cytoplasmic + 87 tRNA(Ala), cytoplasmic + 48 tRNA(Asn), cytoplasmic + 41 tRNA(Gln), cytoplasmic + 60 tRNA(Gly), cytoplasmic + 110 tRNA(Lys), cytoplasmic + 46 tRNA(Phe), cytoplasmic + 48 tRNA(Pro), cytoplasmic + 66 tRNA(Ser), cytoplasmic + 56 tRNA(Thr), cytoplasmic + 63 tRNA(Asp), cytoplasmic + KLMA 50431 peptide + 38 s_1583 + 99 s_1591 in the cytoplasm. r_KLMA_50431_peptide_translation, no gene assigned.
- 633 ATP + 1266 H2O + 633 GTP + 31 Val-tRNA(Val) + 18 Ile-tRNA(Ile) + 30 Leu-tRNA(Leu) + 4 Trp-tRNA(Trp) + 12 Met-tRNA(Met) + 3 Cys-tRNA(Cys) + 4 His-tRNA(His) + 13 Tyr-tRNA(Tyr) + 20 Ala-tRNA(Ala) + 10 Asn-tRNA(Asn) + 12 Gln-tRNA(Gln) + 22 Gly-tRNA(Gly) + 16 Lys-tRNA(Lys) + 8 Phe-tRNA(Phe) + 11 Pro-tRNA(Pro) + 30 Ser-tRNA(Ser) + 30 Thr-tRNA(Thr) + 8 Asp-tRNA(Asp) + 19 s_0428 + 15 s_0748 -> 1266 H+ + 633 ADP + 1266 phosphate + 633 GDP + 31 tRNA(Val), cytoplasmic + 18 tRNA(Ile), cytoplasmic + 30 tRNA(Leu), cytoplasmic + 4 tRNA(Trp), cytoplasmic + 12 tRNA(Met), cytoplasmic + 3 tRNA(Cys), cytoplasmic + 4 tRNA(His), cytoplasmic + 13 tRNA(Tyr), cytoplasmic + 20 tRNA(Ala), cytoplasmic + 10 tRNA(Asn), cytoplasmic + 12 tRNA(Gln), cytoplasmic + 22 tRNA(Gly), cytoplasmic + 16 tRNA(Lys), cytoplasmic + 8 tRNA(Phe), cytoplasmic + 11 tRNA(Pro), cytoplasmic + 30 tRNA(Ser), cytoplasmic + 30 tRNA(Thr), cytoplasmic + 8 tRNA(Asp), cytoplasmic + KLMA 50433 peptide + 19 s_1583 + 15 s_1591 in the cytoplasm. r_KLMA_50433_peptide_translation, no gene assigned.
- 473 ATP + 946 H2O + 473 GTP + 18 Val-tRNA(Val) + 14 Ile-tRNA(Ile) + 29 Leu-tRNA(Leu) + 5 Trp-tRNA(Trp) + 12 Met-tRNA(Met) + 5 Cys-tRNA(Cys) + 6 His-tRNA(His) + 13 Tyr-tRNA(Tyr) + 24 Ala-tRNA(Ala) + 8 Asn-tRNA(Asn) + 10 Gln-tRNA(Gln) + 12 Gly-tRNA(Gly) + 14 Lys-tRNA(Lys) + 9 Phe-tRNA(Phe) + 7 Pro-tRNA(Pro) + 16 Ser-tRNA(Ser) + 12 Thr-tRNA(Thr) + 7 Asp-tRNA(Asp) + 8 s_0428 + 7 s_0748 -> 946 H+ + 473 ADP + 946 phosphate + 473 GDP + 18 tRNA(Val), cytoplasmic + 14 tRNA(Ile), cytoplasmic + 29 tRNA(Leu), cytoplasmic + 5 tRNA(Trp), cytoplasmic + 12 tRNA(Met), cytoplasmic + 5 tRNA(Cys), cytoplasmic + 6 tRNA(His), cytoplasmic + 13 tRNA(Tyr), cytoplasmic + 24 tRNA(Ala), cytoplasmic + 8 tRNA(Asn), cytoplasmic + 10 tRNA(Gln), cytoplasmic + 12 tRNA(Gly), cytoplasmic + 14 tRNA(Lys), cytoplasmic + 9 tRNA(Phe), cytoplasmic + 7 tRNA(Pro), cytoplasmic + 16 tRNA(Ser), cytoplasmic + 12 tRNA(Thr), cytoplasmic + 7 tRNA(Asp), cytoplasmic + KLMA 50434 peptide + 8 s_1583 + 7 s_1591 in the cytoplasm. r_KLMA_50434_peptide_translation, no gene assigned.
- 167 ATP + 334 H2O + 167 GTP + 11 Val-tRNA(Val) + 3 Ile-tRNA(Ile) + 6 Leu-tRNA(Leu) + 6 Met-tRNA(Met) + 2 Tyr-tRNA(Tyr) + 10 Ala-tRNA(Ala) + 2 Asn-tRNA(Asn) + 2 Gln-tRNA(Gln) + 4 Gly-tRNA(Gly) + 5 Lys-tRNA(Lys) + 5 Phe-tRNA(Phe) + 3 Pro-tRNA(Pro) + 7 Ser-tRNA(Ser) + 7 Thr-tRNA(Thr) + 4 Asp-tRNA(Asp) + s_0428 + 5 s_0748 -> 334 H+ + 167 ADP + 334 phosphate + 167 GDP + 11 tRNA(Val), cytoplasmic + 3 tRNA(Ile), cytoplasmic + 6 tRNA(Leu), cytoplasmic + 6 tRNA(Met), cytoplasmic + 2 tRNA(Tyr), cytoplasmic + 10 tRNA(Ala), cytoplasmic + 2 tRNA(Asn), cytoplasmic + 2 tRNA(Gln), cytoplasmic + 4 tRNA(Gly), cytoplasmic + 5 tRNA(Lys), cytoplasmic + 5 tRNA(Phe), cytoplasmic + 3 tRNA(Pro), cytoplasmic + 7 tRNA(Ser), cytoplasmic + 7 tRNA(Thr), cytoplasmic + 4 tRNA(Asp), cytoplasmic + KLMA 50447 peptide + s_1583 + 5 s_1591 in the cytoplasm. r_KLMA_50447_peptide_translation, no gene assigned.
- 827 ATP + 1654 H2O + 827 GTP + 28 Val-tRNA(Val) + 33 Ile-tRNA(Ile) + 43 Leu-tRNA(Leu) + Trp-tRNA(Trp) + 6 Met-tRNA(Met) + 5 Cys-tRNA(Cys) + 7 His-tRNA(His) + 13 Tyr-tRNA(Tyr) + 27 Ala-tRNA(Ala) + 17 Asn-tRNA(Asn) + 15 Gln-tRNA(Gln) + 24 Gly-tRNA(Gly) + 27 Lys-tRNA(Lys) + 18 Phe-tRNA(Phe) + 19 Pro-tRNA(Pro) + 37 Ser-tRNA(Ser) + 27 Thr-tRNA(Thr) + 31 Asp-tRNA(Asp) + 17 s_0428 + 18 s_0748 -> 1654 H+ + 827 ADP + 1654 phosphate + 827 GDP + 28 tRNA(Val), cytoplasmic + 33 tRNA(Ile), cytoplasmic + 43 tRNA(Leu), cytoplasmic + tRNA(Trp), cytoplasmic + 6 tRNA(Met), cytoplasmic + 5 tRNA(Cys), cytoplasmic + 7 tRNA(His), cytoplasmic + 13 tRNA(Tyr), cytoplasmic + 27 tRNA(Ala), cytoplasmic + 17 tRNA(Asn), cytoplasmic + 15 tRNA(Gln), cytoplasmic + 24 tRNA(Gly), cytoplasmic + 27 tRNA(Lys), cytoplasmic + 18 tRNA(Phe), cytoplasmic + 19 tRNA(Pro), cytoplasmic + 37 tRNA(Ser), cytoplasmic + 27 tRNA(Thr), cytoplasmic + 31 tRNA(Asp), cytoplasmic + KLMA 50452 peptide + 17 s_1583 + 18 s_1591 in the cytoplasm. r_KLMA_50452_peptide_translation, no gene assigned.
- 299 ATP + 598 H2O + 299 GTP + 14 Val-tRNA(Val) + 11 Ile-tRNA(Ile) + 8 Leu-tRNA(Leu) + 2 Met-tRNA(Met) + Cys-tRNA(Cys) + 2 His-tRNA(His) + 4 Tyr-tRNA(Tyr) + 14 Ala-tRNA(Ala) + 4 Asn-tRNA(Asn) + 8 Gln-tRNA(Gln) + 18 Gly-tRNA(Gly) + 7 Lys-tRNA(Lys) + 4 Phe-tRNA(Phe) + 5 Pro-tRNA(Pro) + 10 Ser-tRNA(Ser) + 11 Thr-tRNA(Thr) + 10 Asp-tRNA(Asp) + 9 s_0428 + 7 s_0748 -> 598 H+ + 299 ADP + 598 phosphate + 299 GDP + 14 tRNA(Val), cytoplasmic + 11 tRNA(Ile), cytoplasmic + 8 tRNA(Leu), cytoplasmic + 2 tRNA(Met), cytoplasmic + tRNA(Cys), cytoplasmic + 2 tRNA(His), cytoplasmic + 4 tRNA(Tyr), cytoplasmic + 14 tRNA(Ala), cytoplasmic + 4 tRNA(Asn), cytoplasmic + 8 tRNA(Gln), cytoplasmic + 18 tRNA(Gly), cytoplasmic + 7 tRNA(Lys), cytoplasmic + 4 tRNA(Phe), cytoplasmic + 5 tRNA(Pro), cytoplasmic + 10 tRNA(Ser), cytoplasmic + 11 tRNA(Thr), cytoplasmic + 10 tRNA(Asp), cytoplasmic + KLMA 50459 peptide + 9 s_1583 + 7 s_1591 in the cytoplasm. r_KLMA_50459_peptide_translation, no gene assigned.
- 477 ATP + 954 H2O + 477 GTP + 27 Val-tRNA(Val) + 23 Ile-tRNA(Ile) + 13 Leu-tRNA(Leu) + Trp-tRNA(Trp) + 4 Met-tRNA(Met) + 3 Cys-tRNA(Cys) + 7 His-tRNA(His) + 5 Tyr-tRNA(Tyr) + 12 Ala-tRNA(Ala) + 8 Asn-tRNA(Asn) + 8 Gln-tRNA(Gln) + 21 Gly-tRNA(Gly) + 17 Lys-tRNA(Lys) + 9 Phe-tRNA(Phe) + 5 Pro-tRNA(Pro) + 19 Ser-tRNA(Ser) + 17 Thr-tRNA(Thr) + 16 Asp-tRNA(Asp) + 6 s_0428 + 17 s_0748 -> 954 H+ + 477 ADP + 954 phosphate + 477 GDP + 27 tRNA(Val), cytoplasmic + 23 tRNA(Ile), cytoplasmic + 13 tRNA(Leu), cytoplasmic + tRNA(Trp), cytoplasmic + 4 tRNA(Met), cytoplasmic + 3 tRNA(Cys), cytoplasmic + 7 tRNA(His), cytoplasmic + 5 tRNA(Tyr), cytoplasmic + 12 tRNA(Ala), cytoplasmic + 8 tRNA(Asn), cytoplasmic + 8 tRNA(Gln), cytoplasmic + 21 tRNA(Gly), cytoplasmic + 17 tRNA(Lys), cytoplasmic + 9 tRNA(Phe), cytoplasmic + 5 tRNA(Pro), cytoplasmic + 19 tRNA(Ser), cytoplasmic + 17 tRNA(Thr), cytoplasmic + 16 tRNA(Asp), cytoplasmic + KLMA 50467 peptide + 6 s_1583 + 17 s_1591 in the cytoplasm. r_KLMA_50467_peptide_translation, no gene assigned.
- 347 ATP + 694 H2O + 347 GTP + 13 Val-tRNA(Val) + 6 Ile-tRNA(Ile) + 22 Leu-tRNA(Leu) + Trp-tRNA(Trp) + 6 Met-tRNA(Met) + 3 His-tRNA(His) + 5 Tyr-tRNA(Tyr) + 7 Ala-tRNA(Ala) + 5 Asn-tRNA(Asn) + 6 Gln-tRNA(Gln) + 10 Gly-tRNA(Gly) + 27 Lys-tRNA(Lys) + 3 Phe-tRNA(Phe) + Pro-tRNA(Pro) + 13 Ser-tRNA(Ser) + 11 Thr-tRNA(Thr) + 9 Asp-tRNA(Asp) + 7 s_0428 + 18 s_0748 -> 694 H+ + 347 ADP + 694 phosphate + 347 GDP + 13 tRNA(Val), cytoplasmic + 6 tRNA(Ile), cytoplasmic + 22 tRNA(Leu), cytoplasmic + tRNA(Trp), cytoplasmic + 6 tRNA(Met), cytoplasmic + 3 tRNA(His), cytoplasmic + 5 tRNA(Tyr), cytoplasmic + 7 tRNA(Ala), cytoplasmic + 5 tRNA(Asn), cytoplasmic + 6 tRNA(Gln), cytoplasmic + 10 tRNA(Gly), cytoplasmic + 27 tRNA(Lys), cytoplasmic + 3 tRNA(Phe), cytoplasmic + tRNA(Pro), cytoplasmic + 13 tRNA(Ser), cytoplasmic + 11 tRNA(Thr), cytoplasmic + 9 tRNA(Asp), cytoplasmic + KLMA 50469 peptide + 7 s_1583 + 18 s_1591 in the cytoplasm. r_KLMA_50469_peptide_translation, no gene assigned.
- 2067 ATP + 4134 H2O + 2067 GTP + 80 Val-tRNA(Val) + 66 Ile-tRNA(Ile) + 103 Leu-tRNA(Leu) + 9 Trp-tRNA(Trp) + 7 Met-tRNA(Met) + 3 Cys-tRNA(Cys) + 9 His-tRNA(His) + 42 Tyr-tRNA(Tyr) + 73 Ala-tRNA(Ala) + 60 Asn-tRNA(Asn) + 36 Gln-tRNA(Gln) + 54 Gly-tRNA(Gly) + 69 Lys-tRNA(Lys) + 54 Phe-tRNA(Phe) + 46 Pro-tRNA(Pro) + 86 Ser-tRNA(Ser) + 55 Thr-tRNA(Thr) + 60 Asp-tRNA(Asp) + 39 s_0428 + 82 s_0748 -> 4134 H+ + 2067 ADP + 4134 phosphate + 2067 GDP + 80 tRNA(Val), cytoplasmic + 66 tRNA(Ile), cytoplasmic + 103 tRNA(Leu), cytoplasmic + 9 tRNA(Trp), cytoplasmic + 7 tRNA(Met), cytoplasmic + 3 tRNA(Cys), cytoplasmic + 9 tRNA(His), cytoplasmic + 42 tRNA(Tyr), cytoplasmic + 73 tRNA(Ala), cytoplasmic + 60 tRNA(Asn), cytoplasmic + 36 tRNA(Gln), cytoplasmic + 54 tRNA(Gly), cytoplasmic + 69 tRNA(Lys), cytoplasmic + 54 tRNA(Phe), cytoplasmic + 46 tRNA(Pro), cytoplasmic + 86 tRNA(Ser), cytoplasmic + 55 tRNA(Thr), cytoplasmic + 60 tRNA(Asp), cytoplasmic + KLMA 50471 peptide + 39 s_1583 + 82 s_1591 in the cytoplasm. r_KLMA_50471_peptide_translation, no gene assigned.
- 521 ATP + 1042 H2O + 521 GTP + 27 Val-tRNA(Val) + 10 Ile-tRNA(Ile) + 29 Leu-tRNA(Leu) + 6 Trp-tRNA(Trp) + 3 Met-tRNA(Met) + 10 Cys-tRNA(Cys) + 6 His-tRNA(His) + 9 Tyr-tRNA(Tyr) + 13 Ala-tRNA(Ala) + 14 Asn-tRNA(Asn) + 12 Gln-tRNA(Gln) + 18 Gly-tRNA(Gly) + 21 Lys-tRNA(Lys) + 9 Phe-tRNA(Phe) + 5 Pro-tRNA(Pro) + 15 Ser-tRNA(Ser) + 14 Thr-tRNA(Thr) + 21 Asp-tRNA(Asp) + 6 s_0428 + 12 s_0748 -> 1042 H+ + 521 ADP + 1042 phosphate + 521 GDP + 27 tRNA(Val), cytoplasmic + 10 tRNA(Ile), cytoplasmic + 29 tRNA(Leu), cytoplasmic + 6 tRNA(Trp), cytoplasmic + 3 tRNA(Met), cytoplasmic + 10 tRNA(Cys), cytoplasmic + 6 tRNA(His), cytoplasmic + 9 tRNA(Tyr), cytoplasmic + 13 tRNA(Ala), cytoplasmic + 14 tRNA(Asn), cytoplasmic + 12 tRNA(Gln), cytoplasmic + 18 tRNA(Gly), cytoplasmic + 21 tRNA(Lys), cytoplasmic + 9 tRNA(Phe), cytoplasmic + 5 tRNA(Pro), cytoplasmic + 15 tRNA(Ser), cytoplasmic + 14 tRNA(Thr), cytoplasmic + 21 tRNA(Asp), cytoplasmic + KLMA 50477 peptide + 6 s_1583 + 12 s_1591 in the cytoplasm. r_KLMA_50477_peptide_translation, no gene assigned.
- 341 ATP + 682 H2O + 341 GTP + 18 Val-tRNA(Val) + 13 Ile-tRNA(Ile) + 17 Leu-tRNA(Leu) + 2 Trp-tRNA(Trp) + 4 Met-tRNA(Met) + 2 Cys-tRNA(Cys) + 2 His-tRNA(His) + 2 Tyr-tRNA(Tyr) + 17 Ala-tRNA(Ala) + 9 Asn-tRNA(Asn) + 2 Gln-tRNA(Gln) + 13 Gly-tRNA(Gly) + 5 Lys-tRNA(Lys) + 19 Phe-tRNA(Phe) + 2 Pro-tRNA(Pro) + 16 Ser-tRNA(Ser) + 11 Thr-tRNA(Thr) + 4 Asp-tRNA(Asp) + 11 s_0428 + s_0748 -> 682 H+ + 341 ADP + 682 phosphate + 341 GDP + 18 tRNA(Val), cytoplasmic + 13 tRNA(Ile), cytoplasmic + 17 tRNA(Leu), cytoplasmic + 2 tRNA(Trp), cytoplasmic + 4 tRNA(Met), cytoplasmic + 2 tRNA(Cys), cytoplasmic + 2 tRNA(His), cytoplasmic + 2 tRNA(Tyr), cytoplasmic + 17 tRNA(Ala), cytoplasmic + 9 tRNA(Asn), cytoplasmic + 2 tRNA(Gln), cytoplasmic + 13 tRNA(Gly), cytoplasmic + 5 tRNA(Lys), cytoplasmic + 19 tRNA(Phe), cytoplasmic + 2 tRNA(Pro), cytoplasmic + 16 tRNA(Ser), cytoplasmic + 11 tRNA(Thr), cytoplasmic + 4 tRNA(Asp), cytoplasmic + KLMA 50482 peptide + 11 s_1583 + s_1591 in the cytoplasm. r_KLMA_50482_peptide_translation, no gene assigned.
- 1063 ATP + 2126 H2O + 1063 GTP + 41 Val-tRNA(Val) + 33 Ile-tRNA(Ile) + 48 Leu-tRNA(Leu) + 4 Trp-tRNA(Trp) + 12 Met-tRNA(Met) + 5 Cys-tRNA(Cys) + 6 His-tRNA(His) + 22 Tyr-tRNA(Tyr) + 43 Ala-tRNA(Ala) + 38 Asn-tRNA(Asn) + 14 Gln-tRNA(Gln) + 32 Gly-tRNA(Gly) + 36 Lys-tRNA(Lys) + 24 Phe-tRNA(Phe) + 22 Pro-tRNA(Pro) + 38 Ser-tRNA(Ser) + 23 Thr-tRNA(Thr) + 37 Asp-tRNA(Asp) + 21 s_0428 + 32 s_0748 -> 2126 H+ + 1063 ADP + 2126 phosphate + 1063 GDP + 41 tRNA(Val), cytoplasmic + 33 tRNA(Ile), cytoplasmic + 48 tRNA(Leu), cytoplasmic + 4 tRNA(Trp), cytoplasmic + 12 tRNA(Met), cytoplasmic + 5 tRNA(Cys), cytoplasmic + 6 tRNA(His), cytoplasmic + 22 tRNA(Tyr), cytoplasmic + 43 tRNA(Ala), cytoplasmic + 38 tRNA(Asn), cytoplasmic + 14 tRNA(Gln), cytoplasmic + 32 tRNA(Gly), cytoplasmic + 36 tRNA(Lys), cytoplasmic + 24 tRNA(Phe), cytoplasmic + 22 tRNA(Pro), cytoplasmic + 38 tRNA(Ser), cytoplasmic + 23 tRNA(Thr), cytoplasmic + 37 tRNA(Asp), cytoplasmic + KLMA 50488 peptide + 21 s_1583 + 32 s_1591 in the cytoplasm. r_KLMA_50488_peptide_translation, no gene assigned.
- 1081 ATP + 2162 H2O + 1081 GTP + 35 Val-tRNA(Val) + 34 Ile-tRNA(Ile) + 56 Leu-tRNA(Leu) + 11 Trp-tRNA(Trp) + 10 Met-tRNA(Met) + 3 Cys-tRNA(Cys) + 14 His-tRNA(His) + 22 Tyr-tRNA(Tyr) + 21 Ala-tRNA(Ala) + 26 Asn-tRNA(Asn) + 23 Gln-tRNA(Gln) + 24 Gly-tRNA(Gly) + 34 Lys-tRNA(Lys) + 18 Phe-tRNA(Phe) + 28 Pro-tRNA(Pro) + 55 Ser-tRNA(Ser) + 22 Thr-tRNA(Thr) + 37 Asp-tRNA(Asp) + 26 s_0428 + 41 s_0748 -> 2162 H+ + 1081 ADP + 2162 phosphate + 1081 GDP + 35 tRNA(Val), cytoplasmic + 34 tRNA(Ile), cytoplasmic + 56 tRNA(Leu), cytoplasmic + 11 tRNA(Trp), cytoplasmic + 10 tRNA(Met), cytoplasmic + 3 tRNA(Cys), cytoplasmic + 14 tRNA(His), cytoplasmic + 22 tRNA(Tyr), cytoplasmic + 21 tRNA(Ala), cytoplasmic + 26 tRNA(Asn), cytoplasmic + 23 tRNA(Gln), cytoplasmic + 24 tRNA(Gly), cytoplasmic + 34 tRNA(Lys), cytoplasmic + 18 tRNA(Phe), cytoplasmic + 28 tRNA(Pro), cytoplasmic + 55 tRNA(Ser), cytoplasmic + 22 tRNA(Thr), cytoplasmic + 37 tRNA(Asp), cytoplasmic + KLMA 50492 peptide + 26 s_1583 + 41 s_1591 in the cytoplasm. r_KLMA_50492_peptide_translation, no gene assigned.
- 913 ATP + 1826 H2O + 913 GTP + 34 Val-tRNA(Val) + 25 Ile-tRNA(Ile) + 38 Leu-tRNA(Leu) + 14 Met-tRNA(Met) + Cys-tRNA(Cys) + 3 His-tRNA(His) + 7 Tyr-tRNA(Tyr) + 65 Ala-tRNA(Ala) + 14 Asn-tRNA(Asn) + 8 Gln-tRNA(Gln) + 34 Gly-tRNA(Gly) + 34 Lys-tRNA(Lys) + 13 Phe-tRNA(Phe) + 31 Pro-tRNA(Pro) + 35 Ser-tRNA(Ser) + 27 Thr-tRNA(Thr) + 18 Asp-tRNA(Asp) + 23 s_0428 + 32 s_0748 -> 1826 H+ + 913 ADP + 1826 phosphate + 913 GDP + 34 tRNA(Val), cytoplasmic + 25 tRNA(Ile), cytoplasmic + 38 tRNA(Leu), cytoplasmic + 14 tRNA(Met), cytoplasmic + tRNA(Cys), cytoplasmic + 3 tRNA(His), cytoplasmic + 7 tRNA(Tyr), cytoplasmic + 65 tRNA(Ala), cytoplasmic + 14 tRNA(Asn), cytoplasmic + 8 tRNA(Gln), cytoplasmic + 34 tRNA(Gly), cytoplasmic + 34 tRNA(Lys), cytoplasmic + 13 tRNA(Phe), cytoplasmic + 31 tRNA(Pro), cytoplasmic + 35 tRNA(Ser), cytoplasmic + 27 tRNA(Thr), cytoplasmic + 18 tRNA(Asp), cytoplasmic + KLMA 50493 peptide + 23 s_1583 + 32 s_1591 in the cytoplasm. r_KLMA_50493_peptide_translation, no gene assigned.
- 731 ATP + 1462 H2O + 731 GTP + 32 Val-tRNA(Val) + 28 Ile-tRNA(Ile) + 33 Leu-tRNA(Leu) + 2 Trp-tRNA(Trp) + 5 Met-tRNA(Met) + 9 Cys-tRNA(Cys) + 6 His-tRNA(His) + 6 Tyr-tRNA(Tyr) + 29 Ala-tRNA(Ala) + 15 Asn-tRNA(Asn) + 9 Gln-tRNA(Gln) + 29 Gly-tRNA(Gly) + 31 Lys-tRNA(Lys) + 11 Phe-tRNA(Phe) + 21 Pro-tRNA(Pro) + 26 Ser-tRNA(Ser) + 14 Thr-tRNA(Thr) + 23 Asp-tRNA(Asp) + 12 s_0428 + 24 s_0748 -> 1462 H+ + 731 ADP + 1462 phosphate + 731 GDP + 32 tRNA(Val), cytoplasmic + 28 tRNA(Ile), cytoplasmic + 33 tRNA(Leu), cytoplasmic + 2 tRNA(Trp), cytoplasmic + 5 tRNA(Met), cytoplasmic + 9 tRNA(Cys), cytoplasmic + 6 tRNA(His), cytoplasmic + 6 tRNA(Tyr), cytoplasmic + 29 tRNA(Ala), cytoplasmic + 15 tRNA(Asn), cytoplasmic + 9 tRNA(Gln), cytoplasmic + 29 tRNA(Gly), cytoplasmic + 31 tRNA(Lys), cytoplasmic + 11 tRNA(Phe), cytoplasmic + 21 tRNA(Pro), cytoplasmic + 26 tRNA(Ser), cytoplasmic + 14 tRNA(Thr), cytoplasmic + 23 tRNA(Asp), cytoplasmic + KLMA 50503 peptide + 12 s_1583 + 24 s_1591 in the cytoplasm. r_KLMA_50503_peptide_translation, no gene assigned.
- 1793 ATP + 3586 H2O + 1793 GTP + 60 Val-tRNA(Val) + 53 Ile-tRNA(Ile) + 85 Leu-tRNA(Leu) + 16 Trp-tRNA(Trp) + 14 Met-tRNA(Met) + 11 Cys-tRNA(Cys) + 25 His-tRNA(His) + 20 Tyr-tRNA(Tyr) + 66 Ala-tRNA(Ala) + 40 Asn-tRNA(Asn) + 22 Gln-tRNA(Gln) + 55 Gly-tRNA(Gly) + 50 Lys-tRNA(Lys) + 39 Phe-tRNA(Phe) + 36 Pro-tRNA(Pro) + 88 Ser-tRNA(Ser) + 56 Thr-tRNA(Thr) + 45 Asp-tRNA(Asp) + 41 s_0428 + 74 s_0748 -> 3586 H+ + 1793 ADP + 3586 phosphate + 1793 GDP + 60 tRNA(Val), cytoplasmic + 53 tRNA(Ile), cytoplasmic + 85 tRNA(Leu), cytoplasmic + 16 tRNA(Trp), cytoplasmic + 14 tRNA(Met), cytoplasmic + 11 tRNA(Cys), cytoplasmic + 25 tRNA(His), cytoplasmic + 20 tRNA(Tyr), cytoplasmic + 66 tRNA(Ala), cytoplasmic + 40 tRNA(Asn), cytoplasmic + 22 tRNA(Gln), cytoplasmic + 55 tRNA(Gly), cytoplasmic + 50 tRNA(Lys), cytoplasmic + 39 tRNA(Phe), cytoplasmic + 36 tRNA(Pro), cytoplasmic + 88 tRNA(Ser), cytoplasmic + 56 tRNA(Thr), cytoplasmic + 45 tRNA(Asp), cytoplasmic + KLMA 50506 peptide + 41 s_1583 + 74 s_1591 in the cytoplasm. r_KLMA_50506_peptide_translation, no gene assigned.
- 1663 ATP + 3326 H2O + 1663 GTP + 43 Val-tRNA(Val) + 63 Ile-tRNA(Ile) + 81 Leu-tRNA(Leu) + 13 Trp-tRNA(Trp) + 20 Met-tRNA(Met) + 11 Cys-tRNA(Cys) + 13 His-tRNA(His) + 38 Tyr-tRNA(Tyr) + 47 Ala-tRNA(Ala) + 48 Asn-tRNA(Asn) + 19 Gln-tRNA(Gln) + 65 Gly-tRNA(Gly) + 44 Lys-tRNA(Lys) + 59 Phe-tRNA(Phe) + 24 Pro-tRNA(Pro) + 91 Ser-tRNA(Ser) + 48 Thr-tRNA(Thr) + 37 Asp-tRNA(Asp) + 35 s_0428 + 32 s_0748 -> 3326 H+ + 1663 ADP + 3326 phosphate + 1663 GDP + 43 tRNA(Val), cytoplasmic + 63 tRNA(Ile), cytoplasmic + 81 tRNA(Leu), cytoplasmic + 13 tRNA(Trp), cytoplasmic + 20 tRNA(Met), cytoplasmic + 11 tRNA(Cys), cytoplasmic + 13 tRNA(His), cytoplasmic + 38 tRNA(Tyr), cytoplasmic + 47 tRNA(Ala), cytoplasmic + 48 tRNA(Asn), cytoplasmic + 19 tRNA(Gln), cytoplasmic + 65 tRNA(Gly), cytoplasmic + 44 tRNA(Lys), cytoplasmic + 59 tRNA(Phe), cytoplasmic + 24 tRNA(Pro), cytoplasmic + 91 tRNA(Ser), cytoplasmic + 48 tRNA(Thr), cytoplasmic + 37 tRNA(Asp), cytoplasmic + KLMA 50507 peptide + 35 s_1583 + 32 s_1591 in the cytoplasm. r_KLMA_50507_peptide_translation, no gene assigned.
- 935 ATP + 1870 H2O + 935 GTP + 35 Val-tRNA(Val) + 32 Ile-tRNA(Ile) + 55 Leu-tRNA(Leu) + 3 Trp-tRNA(Trp) + 11 Met-tRNA(Met) + 4 Cys-tRNA(Cys) + 11 His-tRNA(His) + 19 Tyr-tRNA(Tyr) + 31 Ala-tRNA(Ala) + 30 Asn-tRNA(Asn) + 14 Gln-tRNA(Gln) + 27 Gly-tRNA(Gly) + 37 Lys-tRNA(Lys) + 11 Phe-tRNA(Phe) + 26 Pro-tRNA(Pro) + 30 Ser-tRNA(Ser) + 23 Thr-tRNA(Thr) + 23 Asp-tRNA(Asp) + 19 s_0428 + 26 s_0748 -> 1870 H+ + 935 ADP + 1870 phosphate + 935 GDP + 35 tRNA(Val), cytoplasmic + 32 tRNA(Ile), cytoplasmic + 55 tRNA(Leu), cytoplasmic + 3 tRNA(Trp), cytoplasmic + 11 tRNA(Met), cytoplasmic + 4 tRNA(Cys), cytoplasmic + 11 tRNA(His), cytoplasmic + 19 tRNA(Tyr), cytoplasmic + 31 tRNA(Ala), cytoplasmic + 30 tRNA(Asn), cytoplasmic + 14 tRNA(Gln), cytoplasmic + 27 tRNA(Gly), cytoplasmic + 37 tRNA(Lys), cytoplasmic + 11 tRNA(Phe), cytoplasmic + 26 tRNA(Pro), cytoplasmic + 30 tRNA(Ser), cytoplasmic + 23 tRNA(Thr), cytoplasmic + 23 tRNA(Asp), cytoplasmic + KLMA 50513 peptide + 19 s_1583 + 26 s_1591 in the cytoplasm. r_KLMA_50513_peptide_translation, no gene assigned.
- 591 ATP + 1182 H2O + 591 GTP + 26 Val-tRNA(Val) + 17 Ile-tRNA(Ile) + 26 Leu-tRNA(Leu) + 3 Trp-tRNA(Trp) + 6 Met-tRNA(Met) + 7 Cys-tRNA(Cys) + 6 His-tRNA(His) + 15 Tyr-tRNA(Tyr) + 19 Ala-tRNA(Ala) + 16 Asn-tRNA(Asn) + 9 Gln-tRNA(Gln) + 15 Gly-tRNA(Gly) + 21 Lys-tRNA(Lys) + 14 Phe-tRNA(Phe) + 16 Pro-tRNA(Pro) + 19 Ser-tRNA(Ser) + 15 Thr-tRNA(Thr) + 16 Asp-tRNA(Asp) + 9 s_0428 + 20 s_0748 -> 1182 H+ + 591 ADP + 1182 phosphate + 591 GDP + 26 tRNA(Val), cytoplasmic + 17 tRNA(Ile), cytoplasmic + 26 tRNA(Leu), cytoplasmic + 3 tRNA(Trp), cytoplasmic + 6 tRNA(Met), cytoplasmic + 7 tRNA(Cys), cytoplasmic + 6 tRNA(His), cytoplasmic + 15 tRNA(Tyr), cytoplasmic + 19 tRNA(Ala), cytoplasmic + 16 tRNA(Asn), cytoplasmic + 9 tRNA(Gln), cytoplasmic + 15 tRNA(Gly), cytoplasmic + 21 tRNA(Lys), cytoplasmic + 14 tRNA(Phe), cytoplasmic + 16 tRNA(Pro), cytoplasmic + 19 tRNA(Ser), cytoplasmic + 15 tRNA(Thr), cytoplasmic + 16 tRNA(Asp), cytoplasmic + KLMA 50519 peptide + 9 s_1583 + 20 s_1591 in the cytoplasm. r_KLMA_50519_peptide_translation, no gene assigned.
- 1371 ATP + 2742 H2O + 1371 GTP + 66 Val-tRNA(Val) + 38 Ile-tRNA(Ile) + 51 Leu-tRNA(Leu) + 13 Trp-tRNA(Trp) + 9 Met-tRNA(Met) + 8 Cys-tRNA(Cys) + 23 His-tRNA(His) + 28 Tyr-tRNA(Tyr) + 57 Ala-tRNA(Ala) + 17 Asn-tRNA(Asn) + 17 Gln-tRNA(Gln) + 62 Gly-tRNA(Gly) + 37 Lys-tRNA(Lys) + 24 Phe-tRNA(Phe) + 39 Pro-tRNA(Pro) + 46 Ser-tRNA(Ser) + 37 Thr-tRNA(Thr) + 38 Asp-tRNA(Asp) + 31 s_0428 + 44 s_0748 -> 2742 H+ + 1371 ADP + 2742 phosphate + 1371 GDP + 66 tRNA(Val), cytoplasmic + 38 tRNA(Ile), cytoplasmic + 51 tRNA(Leu), cytoplasmic + 13 tRNA(Trp), cytoplasmic + 9 tRNA(Met), cytoplasmic + 8 tRNA(Cys), cytoplasmic + 23 tRNA(His), cytoplasmic + 28 tRNA(Tyr), cytoplasmic + 57 tRNA(Ala), cytoplasmic + 17 tRNA(Asn), cytoplasmic + 17 tRNA(Gln), cytoplasmic + 62 tRNA(Gly), cytoplasmic + 37 tRNA(Lys), cytoplasmic + 24 tRNA(Phe), cytoplasmic + 39 tRNA(Pro), cytoplasmic + 46 tRNA(Ser), cytoplasmic + 37 tRNA(Thr), cytoplasmic + 38 tRNA(Asp), cytoplasmic + KLMA 50533 peptide + 31 s_1583 + 44 s_1591 in the cytoplasm. r_KLMA_50533_peptide_translation, no gene assigned.
- 707 ATP + 1414 H2O + 707 GTP + 13 Val-tRNA(Val) + 22 Ile-tRNA(Ile) + 40 Leu-tRNA(Leu) + 3 Trp-tRNA(Trp) + 9 Met-tRNA(Met) + 4 Cys-tRNA(Cys) + 6 His-tRNA(His) + 15 Tyr-tRNA(Tyr) + 10 Ala-tRNA(Ala) + 22 Asn-tRNA(Asn) + 10 Gln-tRNA(Gln) + 14 Gly-tRNA(Gly) + 25 Lys-tRNA(Lys) + 16 Phe-tRNA(Phe) + 14 Pro-tRNA(Pro) + 30 Ser-tRNA(Ser) + 21 Thr-tRNA(Thr) + 31 Asp-tRNA(Asp) + 17 s_0428 + 31 s_0748 -> 1414 H+ + 707 ADP + 1414 phosphate + 707 GDP + 13 tRNA(Val), cytoplasmic + 22 tRNA(Ile), cytoplasmic + 40 tRNA(Leu), cytoplasmic + 3 tRNA(Trp), cytoplasmic + 9 tRNA(Met), cytoplasmic + 4 tRNA(Cys), cytoplasmic + 6 tRNA(His), cytoplasmic + 15 tRNA(Tyr), cytoplasmic + 10 tRNA(Ala), cytoplasmic + 22 tRNA(Asn), cytoplasmic + 10 tRNA(Gln), cytoplasmic + 14 tRNA(Gly), cytoplasmic + 25 tRNA(Lys), cytoplasmic + 16 tRNA(Phe), cytoplasmic + 14 tRNA(Pro), cytoplasmic + 30 tRNA(Ser), cytoplasmic + 21 tRNA(Thr), cytoplasmic + 31 tRNA(Asp), cytoplasmic + KLMA 50536 peptide + 17 s_1583 + 31 s_1591 in the cytoplasm. r_KLMA_50536_peptide_translation, no gene assigned.
- 331 ATP + 662 H2O + 331 GTP + 13 Val-tRNA(Val) + 11 Ile-tRNA(Ile) + 19 Leu-tRNA(Leu) + 2 Trp-tRNA(Trp) + 4 Met-tRNA(Met) + 3 Cys-tRNA(Cys) + 4 His-tRNA(His) + 7 Tyr-tRNA(Tyr) + 16 Ala-tRNA(Ala) + 6 Asn-tRNA(Asn) + 6 Gln-tRNA(Gln) + 13 Gly-tRNA(Gly) + 10 Lys-tRNA(Lys) + 4 Phe-tRNA(Phe) + 10 Pro-tRNA(Pro) + 9 Ser-tRNA(Ser) + 15 Thr-tRNA(Thr) + 2 Asp-tRNA(Asp) + 4 s_0428 + 7 s_0748 -> 662 H+ + 331 ADP + 662 phosphate + 331 GDP + 13 tRNA(Val), cytoplasmic + 11 tRNA(Ile), cytoplasmic + 19 tRNA(Leu), cytoplasmic + 2 tRNA(Trp), cytoplasmic + 4 tRNA(Met), cytoplasmic + 3 tRNA(Cys), cytoplasmic + 4 tRNA(His), cytoplasmic + 7 tRNA(Tyr), cytoplasmic + 16 tRNA(Ala), cytoplasmic + 6 tRNA(Asn), cytoplasmic + 6 tRNA(Gln), cytoplasmic + 13 tRNA(Gly), cytoplasmic + 10 tRNA(Lys), cytoplasmic + 4 tRNA(Phe), cytoplasmic + 10 tRNA(Pro), cytoplasmic + 9 tRNA(Ser), cytoplasmic + 15 tRNA(Thr), cytoplasmic + 2 tRNA(Asp), cytoplasmic + KLMA 50550 peptide + 4 s_1583 + 7 s_1591 in the cytoplasm. r_KLMA_50550_peptide_translation, no gene assigned.
- 299 ATP + 598 H2O + 299 GTP + 9 Val-tRNA(Val) + 15 Ile-tRNA(Ile) + 7 Leu-tRNA(Leu) + Trp-tRNA(Trp) + 5 Met-tRNA(Met) + 7 Cys-tRNA(Cys) + 2 His-tRNA(His) + 4 Tyr-tRNA(Tyr) + 10 Ala-tRNA(Ala) + 8 Asn-tRNA(Asn) + 6 Gln-tRNA(Gln) + 12 Gly-tRNA(Gly) + 8 Lys-tRNA(Lys) + 5 Phe-tRNA(Phe) + 7 Pro-tRNA(Pro) + 12 Ser-tRNA(Ser) + 11 Thr-tRNA(Thr) + 8 Asp-tRNA(Asp) + 4 s_0428 + 8 s_0748 -> 598 H+ + 299 ADP + 598 phosphate + 299 GDP + 9 tRNA(Val), cytoplasmic + 15 tRNA(Ile), cytoplasmic + 7 tRNA(Leu), cytoplasmic + tRNA(Trp), cytoplasmic + 5 tRNA(Met), cytoplasmic + 7 tRNA(Cys), cytoplasmic + 2 tRNA(His), cytoplasmic + 4 tRNA(Tyr), cytoplasmic + 10 tRNA(Ala), cytoplasmic + 8 tRNA(Asn), cytoplasmic + 6 tRNA(Gln), cytoplasmic + 12 tRNA(Gly), cytoplasmic + 8 tRNA(Lys), cytoplasmic + 5 tRNA(Phe), cytoplasmic + 7 tRNA(Pro), cytoplasmic + 12 tRNA(Ser), cytoplasmic + 11 tRNA(Thr), cytoplasmic + 8 tRNA(Asp), cytoplasmic + KLMA 50565 peptide + 4 s_1583 + 8 s_1591 in the cytoplasm. r_KLMA_50565_peptide_translation, no gene assigned.
- 609 ATP + 1218 H2O + 609 GTP + 15 Val-tRNA(Val) + 38 Ile-tRNA(Ile) + 43 Leu-tRNA(Leu) + 9 Trp-tRNA(Trp) + 13 Met-tRNA(Met) + 7 Cys-tRNA(Cys) + 12 His-tRNA(His) + 17 Tyr-tRNA(Tyr) + 17 Ala-tRNA(Ala) + 11 Asn-tRNA(Asn) + 14 Gln-tRNA(Gln) + 5 Gly-tRNA(Gly) + 18 Lys-tRNA(Lys) + 16 Phe-tRNA(Phe) + 4 Pro-tRNA(Pro) + 18 Ser-tRNA(Ser) + 19 Thr-tRNA(Thr) + 11 Asp-tRNA(Asp) + 9 s_0428 + 8 s_0748 -> 1218 H+ + 609 ADP + 1218 phosphate + 609 GDP + 15 tRNA(Val), cytoplasmic + 38 tRNA(Ile), cytoplasmic + 43 tRNA(Leu), cytoplasmic + 9 tRNA(Trp), cytoplasmic + 13 tRNA(Met), cytoplasmic + 7 tRNA(Cys), cytoplasmic + 12 tRNA(His), cytoplasmic + 17 tRNA(Tyr), cytoplasmic + 17 tRNA(Ala), cytoplasmic + 11 tRNA(Asn), cytoplasmic + 14 tRNA(Gln), cytoplasmic + 5 tRNA(Gly), cytoplasmic + 18 tRNA(Lys), cytoplasmic + 16 tRNA(Phe), cytoplasmic + 4 tRNA(Pro), cytoplasmic + 18 tRNA(Ser), cytoplasmic + 19 tRNA(Thr), cytoplasmic + 11 tRNA(Asp), cytoplasmic + KLMA 50573 peptide + 9 s_1583 + 8 s_1591 in the cytoplasm. r_KLMA_50573_peptide_translation, no gene assigned.
- 1735 ATP + 3470 H2O + 1735 GTP + 43 Val-tRNA(Val) + 70 Ile-tRNA(Ile) + 101 Leu-tRNA(Leu) + 9 Trp-tRNA(Trp) + 17 Met-tRNA(Met) + 9 Cys-tRNA(Cys) + 18 His-tRNA(His) + 29 Tyr-tRNA(Tyr) + 35 Ala-tRNA(Ala) + 45 Asn-tRNA(Asn) + 30 Gln-tRNA(Gln) + 34 Gly-tRNA(Gly) + 68 Lys-tRNA(Lys) + 44 Phe-tRNA(Phe) + 36 Pro-tRNA(Pro) + 79 Ser-tRNA(Ser) + 50 Thr-tRNA(Thr) + 57 Asp-tRNA(Asp) + 33 s_0428 + 60 s_0748 -> 3470 H+ + 1735 ADP + 3470 phosphate + 1735 GDP + 43 tRNA(Val), cytoplasmic + 70 tRNA(Ile), cytoplasmic + 101 tRNA(Leu), cytoplasmic + 9 tRNA(Trp), cytoplasmic + 17 tRNA(Met), cytoplasmic + 9 tRNA(Cys), cytoplasmic + 18 tRNA(His), cytoplasmic + 29 tRNA(Tyr), cytoplasmic + 35 tRNA(Ala), cytoplasmic + 45 tRNA(Asn), cytoplasmic + 30 tRNA(Gln), cytoplasmic + 34 tRNA(Gly), cytoplasmic + 68 tRNA(Lys), cytoplasmic + 44 tRNA(Phe), cytoplasmic + 36 tRNA(Pro), cytoplasmic + 79 tRNA(Ser), cytoplasmic + 50 tRNA(Thr), cytoplasmic + 57 tRNA(Asp), cytoplasmic + KLMA 50575 peptide + 33 s_1583 + 60 s_1591 in the cytoplasm. r_KLMA_50575_peptide_translation, no gene assigned.
- 649 ATP + 1298 H2O + 649 GTP + 23 Val-tRNA(Val) + 26 Ile-tRNA(Ile) + 33 Leu-tRNA(Leu) + 2 Trp-tRNA(Trp) + 5 Met-tRNA(Met) + 4 Cys-tRNA(Cys) + 9 His-tRNA(His) + 11 Tyr-tRNA(Tyr) + 16 Ala-tRNA(Ala) + 29 Asn-tRNA(Asn) + 6 Gln-tRNA(Gln) + 16 Gly-tRNA(Gly) + 21 Lys-tRNA(Lys) + 8 Phe-tRNA(Phe) + 15 Pro-tRNA(Pro) + 24 Ser-tRNA(Ser) + 14 Thr-tRNA(Thr) + 18 Asp-tRNA(Asp) + 24 s_0428 + 20 s_0748 -> 1298 H+ + 649 ADP + 1298 phosphate + 649 GDP + 23 tRNA(Val), cytoplasmic + 26 tRNA(Ile), cytoplasmic + 33 tRNA(Leu), cytoplasmic + 2 tRNA(Trp), cytoplasmic + 5 tRNA(Met), cytoplasmic + 4 tRNA(Cys), cytoplasmic + 9 tRNA(His), cytoplasmic + 11 tRNA(Tyr), cytoplasmic + 16 tRNA(Ala), cytoplasmic + 29 tRNA(Asn), cytoplasmic + 6 tRNA(Gln), cytoplasmic + 16 tRNA(Gly), cytoplasmic + 21 tRNA(Lys), cytoplasmic + 8 tRNA(Phe), cytoplasmic + 15 tRNA(Pro), cytoplasmic + 24 tRNA(Ser), cytoplasmic + 14 tRNA(Thr), cytoplasmic + 18 tRNA(Asp), cytoplasmic + KLMA 50578 peptide + 24 s_1583 + 20 s_1591 in the cytoplasm. r_KLMA_50578_peptide_translation, no gene assigned.
- 777 ATP + 1554 H2O + 777 GTP + 29 Val-tRNA(Val) + 38 Ile-tRNA(Ile) + 27 Leu-tRNA(Leu) + Trp-tRNA(Trp) + 8 Met-tRNA(Met) + 9 Cys-tRNA(Cys) + 10 His-tRNA(His) + 10 Tyr-tRNA(Tyr) + 17 Ala-tRNA(Ala) + 19 Asn-tRNA(Asn) + 22 Gln-tRNA(Gln) + 18 Gly-tRNA(Gly) + 38 Lys-tRNA(Lys) + 18 Phe-tRNA(Phe) + 15 Pro-tRNA(Pro) + 26 Ser-tRNA(Ser) + 22 Thr-tRNA(Thr) + 18 Asp-tRNA(Asp) + 17 s_0428 + 26 s_0748 -> 1554 H+ + 777 ADP + 1554 phosphate + 777 GDP + 29 tRNA(Val), cytoplasmic + 38 tRNA(Ile), cytoplasmic + 27 tRNA(Leu), cytoplasmic + tRNA(Trp), cytoplasmic + 8 tRNA(Met), cytoplasmic + 9 tRNA(Cys), cytoplasmic + 10 tRNA(His), cytoplasmic + 10 tRNA(Tyr), cytoplasmic + 17 tRNA(Ala), cytoplasmic + 19 tRNA(Asn), cytoplasmic + 22 tRNA(Gln), cytoplasmic + 18 tRNA(Gly), cytoplasmic + 38 tRNA(Lys), cytoplasmic + 18 tRNA(Phe), cytoplasmic + 15 tRNA(Pro), cytoplasmic + 26 tRNA(Ser), cytoplasmic + 22 tRNA(Thr), cytoplasmic + 18 tRNA(Asp), cytoplasmic + KLMA 50581 peptide + 17 s_1583 + 26 s_1591 in the cytoplasm. r_KLMA_50581_peptide_translation, no gene assigned.